Pathway: Metabolic pathways - Pseudomonas oryzihabitans USDA-ARS-USMARC-56511 (part 2 of 9)
KEGG pathway por01100
Organism: Pseudomonas oryzihabitans USDA-ARS-USMARC-56511 (Prokaryotes > Bacteria > other Gammaproteobacteria > Pseudomonas)
Projected from a reference pathway through KEGG orthologs, so not all of it need apply to this organism.

Histidine biosynthesis, PRPP => histidine (module M00026, complete in this genome)
2. 1-(5-Phospho-D-ribosyl)-ATP <=> Phosphoribosyl-AMP. 1-(5-Phospho-D-ribosyl)-ATP + H2O <=> Phosphoribosyl-AMP + Diphosphate (R04035, EC 3.6.1.31). Catalysed by phosphoribosyl-ATP pyrophosphohydrolase: APT59_03040.
3. Phosphoribosyl-AMP <=> 5-(5-Phospho-D-ribosylaminoformimino)-1-(5-phosphoribosyl)-imidazole-4-carboxamide. Phosphoribosyl-AMP + H2O <=> 5-(5-Phospho-D-ribosylaminoformimino)-1-(5-phosphoribosyl)-imidazole-4-carboxamide (R04037, EC 3.5.4.19). Catalysed by phosphoribosyl-AMP cyclohydrolase: hisI (APT59_03045).
4. 5-(5-Phospho-D-ribosylaminoformimino)-1-(5-phosphoribosyl)-imidazole-4-carboxamide <=> N-(5'-Phospho-D-1'-ribulosylformimino)-5-amino-1-(5''-phospho-D-ribosyl)-4-imidazolecarboxamide (R04640, EC 5.3.1.16). Catalysed by phosphoribosylformimino-5-aminoimidazole carboxamide ribotide isomerase: APT59_01695.
5. N-(5'-Phospho-D-1'-ribulosylformimino)-5-amino-1-(5''-phospho-D-ribosyl)-4-imidazolecarboxamide <=> D-erythro-1-(Imidazol-4-yl)glycerol 3-phosphate. N-(5'-Phospho-D-1'-ribulosylformimino)-5-amino-1-(5''-phospho-D-ribosyl)-4-imidazolecarboxamide + L-Glutamine <=> D-erythro-1-(Imidazol-4-yl)glycerol 3-phosphate + 1-(5'-Phosphoribosyl)-5-amino-4-imidazolecarboxamide + L-Glutamate (R04558, EC 4.3.2.10). Catalysed by imidazole glycerol-phosphate synthase subunit HisF: APT59_01700; imidazole glycerol-phosphate synthase subunit HisH: hisH (APT59_01685).
6. D-erythro-1-(Imidazol-4-yl)glycerol 3-phosphate <=> 3-(Imidazol-4-yl)-2-oxopropyl phosphate. D-erythro-1-(Imidazol-4-yl)glycerol 3-phosphate <=> 3-(Imidazol-4-yl)-2-oxopropyl phosphate + H2O (R03457, EC 4.2.1.19). Catalysed by imidazoleglycerol-phosphate dehydratase: APT59_01680.
7. 3-(Imidazol-4-yl)-2-oxopropyl phosphate <=> L-Histidinol phosphate. L-Histidinol phosphate + 2-Oxoglutarate <=> 3-(Imidazol-4-yl)-2-oxopropyl phosphate + L-Glutamate (R03243, EC 2.6.1.9). Catalysed by histidinol-phosphate aminotransferase: APT59_06070, APT59_14845.
8. L-Histidinol phosphate <=> L-Histidinol. L-Histidinol phosphate + H2O <=> L-Histidinol + Orthophosphate (R03013, EC 3.1.3.15). Catalysed by histidinol-phosphatase: APT59_18585; histidinol-phosphatase: APT59_08805.
9. L-Histidinol <=> L-Histidinal. L-Histidinol + NAD+ <=> L-Histidinal + NADH + H+ (R03012, EC 1.1.1.23). Catalysed by histidinol dehydrogenase: APT59_06065.
10. L-Histidinal <=> L-Histidine. L-Histidinal + H2O + NAD+ <=> L-Histidine + NADH + H+ (R01163, EC 1.1.1.23). Catalysed by histidinol dehydrogenase: APT59_06065.

Lysine biosynthesis, succinyl-DAP pathway, aspartate => lysine (module M00016, complete in this genome)
1. L-Aspartate <=> 4-Phospho-L-aspartate. ATP + L-Aspartate <=> ADP + 4-Phospho-L-aspartate (R00480, EC 2.7.2.4). Catalysed by aspartate kinase: APT59_07560.
2. 4-Phospho-L-aspartate <=> L-Aspartate 4-semialdehyde. L-Aspartate 4-semialdehyde + Orthophosphate + NADP+ <=> 4-Phospho-L-aspartate + NADPH + H+ (R02291, EC 1.2.1.11). Catalysed by aspartate-semialdehyde dehydrogenase: APT59_12720.
3. L-Aspartate 4-semialdehyde <=> (2S,4S)-4-Hydroxy-2,3,4,5-tetrahydrodipicolinate. L-Aspartate 4-semialdehyde + Pyruvate <=> (2S,4S)-4-Hydroxy-2,3,4,5-tetrahydrodipicolinate + H2O (R10147, EC 4.3.3.7). Catalysed by 4-hydroxy-tetrahydrodipicolinate synthase: APT59_04805, APT59_08445, APT59_14940.
4. (2S,4S)-4-Hydroxy-2,3,4,5-tetrahydrodipicolinate <=> 2,3,4,5-Tetrahydrodipicolinate. 2,3,4,5-Tetrahydrodipicolinate + NAD+ + H2O <=> (2S,4S)-4-Hydroxy-2,3,4,5-tetrahydrodipicolinate + NADH + H+ (R04198, EC 1.17.1.8). Catalysed by 4-hydroxy-tetrahydrodipicolinate reductase: APT59_02265. Alternatively: 2,3,4,5-Tetrahydrodipicolinate + NADP+ + H2O <=> (2S,4S)-4-Hydroxy-2,3,4,5-tetrahydrodipicolinate + NADPH + H+ (R04199, EC 1.17.1.8). Catalysed by 4-hydroxy-tetrahydrodipicolinate reductase: APT59_02265.
5. 2,3,4,5-Tetrahydrodipicolinate <=> N-Succinyl-2-L-amino-6-oxoheptanedioate. Succinyl-CoA + 2,3,4,5-Tetrahydrodipicolinate + H2O <=> CoA + N-Succinyl-2-L-amino-6-oxoheptanedioate (R04365, EC 2.3.1.117). Catalysed by 2,3,4,5-tetrahydropyridine-2,6-dicarboxylate N-succinyltransferase: APT59_15925.
6. N-Succinyl-2-L-amino-6-oxoheptanedioate <=> N-Succinyl-LL-2,6-diaminoheptanedioate. N-Succinyl-LL-2,6-diaminoheptanedioate + 2-Oxoglutarate <=> N-Succinyl-2-L-amino-6-oxoheptanedioate + L-Glutamate (R04475, EC 2.6.1.17). Catalysed by N-succinyldiaminopimelate aminotransferase: APT59_06105.
7. N-Succinyl-LL-2,6-diaminoheptanedioate <=> LL-2,6-Diaminoheptanedioate. N-Succinyl-LL-2,6-diaminoheptanedioate + H2O <=> Succinate + LL-2,6-Diaminoheptanedioate (R02734, EC 3.5.1.18). Catalysed by succinyl-diaminopimelate desuccinylase: APT59_05010.
8. LL-2,6-Diaminoheptanedioate <=> meso-2,6-Diaminoheptanedioate (R02735, EC 5.1.1.7). Catalysed by diaminopimelate epimerase: APT59_20810.
9. meso-2,6-Diaminoheptanedioate <=> L-Lysine. meso-2,6-Diaminoheptanedioate <=> L-Lysine + CO2 (R00451, EC 4.1.1.20). Catalysed by diaminopimelate decarboxylase: APT59_20805.

Cobalamin biosynthesis, cobyrinate a,c-diamide => cobalamin (module M00122, complete in this genome)
1. Cob(II)yrinate a,c diamide <=> Adenosyl cobyrinate a,c diamide. 2 ATP + 2 Cob(II)yrinate a,c diamide + [Reduced NADPH---hemoprotein reductase] <=> 2 Triphosphate + 2 Adenosyl cobyrinate a,c diamide + [Oxidized NADPH---hemoprotein reductase] (R12184, EC 2.5.1.17). Catalysed by cob(I)alamin adenosyltransferase: APT59_04135; cob(I)alamin adenosyltransferase: APT59_07115.
2. Adenosyl cobyrinate a,c diamide <=> Adenosyl cobyrinate hexaamide. Adenosyl cobyrinate a,c diamide + 4 L-Glutamine + 4 ATP + 4 H2O <=> Adenosyl cobyrinate hexaamide + 4 L-Glutamate + 4 Orthophosphate + 4 ADP (R05225, EC 6.3.5.10). Catalysed by adenosylcobyric acid synthase: APT59_07140.
3. Adenosyl cobyrinate hexaamide <=> Adenosyl cobinamide. ATP + Adenosyl cobyrinate hexaamide + (R)-1-Aminopropan-2-ol <=> ADP + Orthophosphate + Adenosyl cobinamide (R07302, EC 6.3.1.10). Catalysed by cobalamin biosynthesis protein CobC: APT59_07135; adenosylcobinamide-phosphate synthase: APT59_07130.
4. Adenosyl cobinamide <=> Adenosyl cobinamide phosphate. Adenosyl cobinamide + ATP <=> Adenosyl cobinamide phosphate + ADP (R05221, EC 2.7.1.156). Catalysed by adenosylcobinamide kinase / adenosylcobinamide-phosphate guanylyltransferase: APT59_07145. Alternatively: Adenosyl cobinamide + GTP <=> Adenosyl cobinamide phosphate + GDP (R06558, EC 2.7.1.156). Catalysed by adenosylcobinamide kinase / adenosylcobinamide-phosphate guanylyltransferase: APT59_07145.
  Alternative to steps 3-4: Adenosyl cobyrinate hexaamide <=> Adenosyl cobinamide phosphate. Adenosyl cobyrinate hexaamide + D-1-Aminopropan-2-ol O-phosphate + ATP <=> Adenosyl cobinamide phosphate + ADP + Orthophosphate (R06529, EC 6.3.1.10). Catalysed by cobalamin biosynthesis protein CobC: APT59_07135; adenosylcobinamide-phosphate synthase: APT59_07130.
5. Adenosyl cobinamide phosphate <=> Adenosine-GDP-cobinamide. Adenosyl cobinamide phosphate + GTP <=> Adenosine-GDP-cobinamide + Diphosphate (R05222, EC 2.7.7.62). Catalysed by adenosylcobinamide kinase / adenosylcobinamide-phosphate guanylyltransferase: APT59_07145.
6. New starting compound: Dimethylbenzimidazole <=> N1-(5-Phospho-alpha-D-ribosyl)-5,6-dimethylbenzimidazole. Nicotinate D-ribonucleotide + Dimethylbenzimidazole <=> Nicotinate + N1-(5-Phospho-alpha-D-ribosyl)-5,6-dimethylbenzimidazole + H+ (R04148, EC 2.4.2.21). Catalysed by nicotinate-nucleotide--dimethylbenzimidazole phosphoribosyltransferase: APT59_07150.
7. N1-(5-Phospho-alpha-D-ribosyl)-5,6-dimethylbenzimidazole <=> alpha-Ribazole. N1-(5-Phospho-alpha-D-ribosyl)-5,6-dimethylbenzimidazole + H2O <=> alpha-Ribazole + Orthophosphate (R04594, EC 3.1.3.73). Catalysed by alpha-ribazole phosphatase: APT59_07155.
8. Adenosine-GDP-cobinamide + alpha-Ribazole <=> Cobamide coenzyme. Cobamide coenzyme + GMP <=> Adenosine-GDP-cobinamide + alpha-Ribazole (R05223, EC 2.7.8.26). Catalysed by adenosylcobinamide-GDP ribazoletransferase: APT59_07160.

Pimeloyl-ACP biosynthesis, BioC-BioH pathway, malonyl-ACP => pimeloyl-ACP (module M00572, complete in this genome)
1. Malonyl-[acyl-carrier protein] <=> Malonyl-[acp] methyl ester. S-Adenosyl-L-methionine + Malonyl-[acyl-carrier protein] <=> S-Adenosyl-L-homocysteine + Malonyl-[acp] methyl ester (R09543, EC 2.1.1.197). Catalysed by malonyl-CoA O-methyltransferase: APT59_01300.
2. Malonyl-[acp] methyl ester <=> 3-Ketoglutaryl-[acp] methyl ester. Malonyl-[acp] methyl ester + Malonyl-[acyl-carrier protein] <=> 3-Ketoglutaryl-[acp] methyl ester + CO2 + Acyl-carrier protein (R10115, EC 2.3.1.179, 2.3.1.41). Catalysed by 3-oxoacyl-[acyl-carrier-protein] synthase I: APT59_15315, APT59_19060; 3-oxoacyl-[acyl-carrier-protein] synthase II: APT59_15830, APT59_19075.
3. 3-Ketoglutaryl-[acp] methyl ester <=> 3-Hydroxyglutaryl-[acp] methyl ester. 3-Ketoglutaryl-[acp] methyl ester + NADPH + H+ <=> 3-Hydroxyglutaryl-[acp] methyl ester + NADP+ (R10116, EC 1.1.1.100). Catalysed by 3-oxoacyl-[acyl-carrier protein] reductase: APT59_09340, APT59_10725, APT59_14905, APT59_15365, fabG, APT59_18735.
4. 3-Hydroxyglutaryl-[acp] methyl ester <=> Enoylglutaryl-[acp] methyl ester. 3-Hydroxyglutaryl-[acp] methyl ester <=> Enoylglutaryl-[acp] methyl ester + H2O (R10117, EC 4.2.1.59). Catalysed by 3-hydroxyacyl-[acyl-carrier-protein] dehydratase: APT59_06175.
5. Enoylglutaryl-[acp] methyl ester <=> Glutaryl-[acp] methyl ester. Enoylglutaryl-[acp] methyl ester + NADPH + H+ <=> Glutaryl-[acp] methyl ester + NADP+ (R10118, EC 1.3.1.10). Catalysed by enoyl-[acyl-carrier protein] reductase I: APT59_10940.
6. Glutaryl-[acp] methyl ester <=> 3-Ketopimeloyl-[acp] methyl ester. Glutaryl-[acp] methyl ester + Malonyl-[acyl-carrier protein] <=> 3-Ketopimeloyl-[acp] methyl ester + CO2 + Acyl-carrier protein (R10119, EC 2.3.1.179, 2.3.1.41). Catalysed by 3-oxoacyl-[acyl-carrier-protein] synthase I: APT59_15315, APT59_19060; 3-oxoacyl-[acyl-carrier-protein] synthase II: APT59_15830, APT59_19075.
7. 3-Ketopimeloyl-[acp] methyl ester <=> 3-Hydroxypimeloyl-[acp] methyl ester. 3-Ketopimeloyl-[acp] methyl ester + NADPH + H+ <=> 3-Hydroxypimeloyl-[acp] methyl ester + NADP+ (R10120, EC 1.1.1.100). Catalysed by 3-oxoacyl-[acyl-carrier protein] reductase: APT59_09340, APT59_10725, APT59_14905, APT59_15365, fabG, APT59_18735.
8. 3-Hydroxypimeloyl-[acp] methyl ester <=> Enoylpimeloyl-[acp] methyl ester. 3-Hydroxypimeloyl-[acp] methyl ester <=> Enoylpimeloyl-[acp] methyl ester + H2O (R10121, EC 4.2.1.59). Catalysed by 3-hydroxyacyl-[acyl-carrier-protein] dehydratase: APT59_06175.
9. Enoylpimeloyl-[acp] methyl ester <=> Pimeloyl-[acyl-carrier protein] methyl ester. Enoylpimeloyl-[acp] methyl ester + NADPH + H+ <=> Pimeloyl-[acyl-carrier protein] methyl ester + NADP+ (R10122, EC 1.3.1.10). Catalysed by enoyl-[acyl-carrier protein] reductase I: APT59_10940.
10. Pimeloyl-[acyl-carrier protein] methyl ester <=> Pimeloyl-[acyl-carrier protein]. Pimeloyl-[acyl-carrier protein] methyl ester + H2O <=> Pimeloyl-[acyl-carrier protein] + Methanol (R09725, EC 3.1.1.85). Catalysed by pimeloyl-[acyl-carrier protein] methyl ester esterase: APT59_01305.

Riboflavin biosynthesis, plants and bacteria, GTP => riboflavin/FMN/FAD (module M00125, complete in this genome)
1. GTP <=> 2,5-Diamino-6-(5-phospho-D-ribosylamino)pyrimidin-4(3H)-one. GTP + 4 H2O <=> Formate + 2,5-Diamino-6-(5-phospho-D-ribosylamino)pyrimidin-4(3H)-one + 2 Orthophosphate (R00425, EC 3.5.4.25). Catalysed by GTP cyclohydrolase II: APT59_19825; 3,4-dihydroxy 2-butanone 4-phosphate synthase / GTP cyclohydrolase II: APT59_11945, APT59_19855.
2. 2,5-Diamino-6-(5-phospho-D-ribosylamino)pyrimidin-4(3H)-one <=> 5-Amino-6-(5'-phosphoribosylamino)uracil. 2,5-Diamino-6-(5-phospho-D-ribosylamino)pyrimidin-4(3H)-one + H2O <=> 5-Amino-6-(5'-phosphoribosylamino)uracil + Ammonia (R03459, EC 3.5.4.26). Catalysed by diaminohydroxyphosphoribosylaminopyrimidine deaminase / 5-amino-6-(5-phosphoribosylamino)uracil reductase: APT59_19865.
3. 5-Amino-6-(5'-phosphoribosylamino)uracil <=> 5-Amino-6-(5'-phospho-D-ribitylamino)uracil. 5-Amino-6-(5'-phospho-D-ribitylamino)uracil + NADP+ <=> 5-Amino-6-(5'-phosphoribosylamino)uracil + NADPH + H+ (R03458, EC 1.1.1.193). Catalysed by diaminohydroxyphosphoribosylaminopyrimidine deaminase / 5-amino-6-(5-phosphoribosylamino)uracil reductase: APT59_19865.
4. 5-Amino-6-(5'-phospho-D-ribitylamino)uracil <=> 5-Amino-6-(1-D-ribitylamino)uracil. 5-Amino-6-(5'-phospho-D-ribitylamino)uracil + H2O <=> 5-Amino-6-(1-D-ribitylamino)uracil + Orthophosphate (R07280, EC 3.1.3.104). Catalysed by FMN hydrolase / 5-amino-6-(5-phospho-D-ribitylamino)uracil phosphatase: APT59_20825.
5. New starting compound: D-Ribulose 5-phosphate <=> L-3,4-Dihydroxybutan-2-one 4-phosphate. D-Ribulose 5-phosphate <=> L-3,4-Dihydroxybutan-2-one 4-phosphate + Formate (R07281, EC 4.1.99.12). Catalysed by 3,4-dihydroxy 2-butanone 4-phosphate synthase / GTP cyclohydrolase II: APT59_11945, APT59_19855.
6. 5-Amino-6-(1-D-ribitylamino)uracil + L-3,4-Dihydroxybutan-2-one 4-phosphate <=> 6,7-Dimethyl-8-(D-ribityl)lumazine. 5-Amino-6-(1-D-ribitylamino)uracil + L-3,4-Dihydroxybutan-2-one 4-phosphate <=> 6,7-Dimethyl-8-(D-ribityl)lumazine + 2 H2O + Orthophosphate (R04457, EC 2.5.1.78). Catalysed by 6,7-dimethyl-8-ribityllumazine synthase: ribH (APT59_19850).
7. 6,7-Dimethyl-8-(D-ribityl)lumazine <=> Riboflavin. 2 6,7-Dimethyl-8-(D-ribityl)lumazine <=> Riboflavin + 5-Amino-6-(1-D-ribitylamino)uracil (R00066, EC 2.5.1.9). Catalysed by riboflavin synthase: APT59_19860.
8. Riboflavin <=> FMN. ATP + Riboflavin <=> ADP + FMN (R00549, EC 2.7.1.26). Catalysed by riboflavin kinase / FMN adenylyltransferase: APT59_17955.
9. FMN <=> FAD. ATP + FMN <=> Diphosphate + FAD (R00161, EC 2.7.7.2). Catalysed by riboflavin kinase / FMN adenylyltransferase: APT59_17955.

Methionine salvage pathway (module M00034, complete in this genome)
1. L-Methionine <=> S-Adenosyl-L-methionine. Orthophosphate + Diphosphate + S-Adenosyl-L-methionine <=> ATP + L-Methionine + H2O (R00177, EC 2.5.1.6). Catalysed by S-adenosylmethionine synthetase: APT59_20420.
2. S-Adenosyl-L-methionine <=> S-Adenosylmethioninamine. S-Adenosyl-L-methionine + H+ <=> S-Adenosylmethioninamine + CO2 (R00178, EC 4.1.1.50). Catalysed by S-adenosylmethionine decarboxylase: APT59_02010.
3. S-Adenosylmethioninamine <=> 5'-Methylthioadenosine. S-Adenosylmethioninamine + Putrescine <=> 5'-Methylthioadenosine + Spermidine (R01920, EC 2.5.1.16). Catalysed by spermidine synthase: APT59_14065.
4. 5'-Methylthioadenosine <=> 5-Methylthio-D-ribose. Reaction R01401. No gene is listed for this step.
5. 5-Methylthio-D-ribose <=> S-Methyl-5-thio-D-ribose 1-phosphate. Reaction R04143. No gene is listed for this step.
  Alternative to steps 4-5: 5'-Methylthioadenosine <=> S-Methyl-5-thio-D-ribose 1-phosphate. 5'-Methylthioadenosine + Orthophosphate <=> Adenine + S-Methyl-5-thio-D-ribose 1-phosphate (R01402, EC 2.4.2.28). Catalysed by purine-nucleoside/S-methyl-5'-thioadenosine phosphorylase / adenosine deaminase: APT59_17865.
6. S-Methyl-5-thio-D-ribose 1-phosphate <=> S-Methyl-5-thio-D-ribulose 1-phosphate (R04420, EC 5.3.1.23). Catalysed by methylthioribose-1-phosphate isomerase: APT59_15230.
7. S-Methyl-5-thio-D-ribulose 1-phosphate <=> 2,3-Diketo-5-methylthiopentyl-1-phosphate. S-Methyl-5-thio-D-ribulose 1-phosphate <=> 2,3-Diketo-5-methylthiopentyl-1-phosphate + H2O (R07392, EC 4.2.1.109). Catalysed by methylthioribulose-1-phosphate dehydratase: APT59_14085.
8. 2,3-Diketo-5-methylthiopentyl-1-phosphate <=> 2-Hydroxy-3-keto-5-methylthiopentenyl-1-phosphate. Reaction R07393. No gene is listed for this step.
9. 2-Hydroxy-3-keto-5-methylthiopentenyl-1-phosphate <=> 1,2-Dihydroxy-5-(methylthio)pent-1-en-3-one. Reaction R07394. No gene is listed for this step.
  Alternative to steps 8-9: 2,3-Diketo-5-methylthiopentyl-1-phosphate <=> 1,2-Dihydroxy-5-(methylthio)pent-1-en-3-one. 2,3-Diketo-5-methylthiopentyl-1-phosphate + H2O <=> 1,2-Dihydroxy-5-(methylthio)pent-1-en-3-one + Orthophosphate (R07395, EC 3.1.3.77). Catalysed by enolase-phosphatase E1: APT59_14075.
10. 1,2-Dihydroxy-5-(methylthio)pent-1-en-3-one <=> 4-Methylthio-2-oxobutanoic acid. 1,2-Dihydroxy-5-(methylthio)pent-1-en-3-one + Oxygen <=> 4-Methylthio-2-oxobutanoic acid + Formate (R07364, EC 1.13.11.54). Catalysed by 1,2-dihydroxy-3-keto-5-methylthiopentene dioxygenase: APT59_14080.
11. 4-Methylthio-2-oxobutanoic acid <=> L-Methionine. 4-Methylthio-2-oxobutanoic acid + L-Glutamate <=> L-Methionine + 2-Oxoglutarate (R07396, EC 2.6.1.57). Catalysed by aromatic-amino-acid transaminase: APT59_12920, APT59_14865.

Leucine degradation, leucine => acetoacetate + acetyl-CoA (module M00036, complete in this genome)
1. L-Leucine <=> 4-Methyl-2-oxopentanoate. L-Leucine + 2-Oxoglutarate <=> 4-Methyl-2-oxopentanoate + L-Glutamate (R01090, EC 2.6.1.42). Catalysed by branched-chain amino acid aminotransferase: APT59_18560.
2. 4-Methyl-2-oxopentanoate + Enzyme N6-(lipoyl)lysine => [Dihydrolipoyllysine-residue (2-methylpropanoyl)transferase] S-(3-methylbutanoyl)dihydrolipoyllysine. 4-Methyl-2-oxopentanoate + Thiamin diphosphate <=> 3-Methyl-1-hydroxybutyl-ThPP + CO2 (R07601, EC 1.2.4.4). Catalysed by 2-oxoisovalerate dehydrogenase E1 component subunit alpha: APT59_09010; 2-oxoisovalerate dehydrogenase E1 component subunit beta: APT59_09005; 2-oxoisovalerate dehydrogenase E1 component: APT59_10495. Then: 3-Methyl-1-hydroxybutyl-ThPP + Enzyme N6-(lipoyl)lysine <=> [Dihydrolipoyllysine-residue (2-methylpropanoyl)transferase] S-(3-methylbutanoyl)dihydrolipoyllysine + Thiamin diphosphate (R07602, EC 1.2.4.4). Catalysed by 2-oxoisovalerate dehydrogenase E1 component subunit alpha: APT59_09010; 2-oxoisovalerate dehydrogenase E1 component subunit beta: APT59_09005; 2-oxoisovalerate dehydrogenase E1 component: APT59_10495.
3. [Dihydrolipoyllysine-residue (2-methylpropanoyl)transferase] S-(3-methylbutanoyl)dihydrolipoyllysine <=> 3-Methylbutanoyl-CoA + Enzyme N6-(dihydrolipoyl)lysine. 3-Methylbutanoyl-CoA + Enzyme N6-(dihydrolipoyl)lysine <=> CoA + [Dihydrolipoyllysine-residue (2-methylpropanoyl)transferase] S-(3-methylbutanoyl)dihydrolipoyllysine (R04097, EC 2.3.1.168). Catalysed by 2-oxoisovalerate dehydrogenase E2 component (dihydrolipoyl transacylase): APT59_09000.
4. Enzyme N6-(dihydrolipoyl)lysine <=> Enzyme N6-(lipoyl)lysine. Reaction R07618 (APT59_06990, APT59_08995, APT59_18460), as in step 6 of module M00009.
5. From the product of step 3: 3-Methylbutanoyl-CoA <=> 3-Methylcrotonyl-CoA. 3-Methylbutanoyl-CoA + FAD <=> 3-Methylcrotonyl-CoA + FADH2 (R04095, EC 1.3.8.4). Catalysed by isovaleryl-CoA dehydrogenase: APT59_11975.
6. 3-Methylcrotonyl-CoA <=> 3-Methylglutaconyl-CoA. ATP + 3-Methylcrotonyl-CoA + HCO3- <=> ADP + Orthophosphate + 3-Methylglutaconyl-CoA (R04138, EC 6.4.1.4). Catalysed by 3-methylcrotonyl-CoA carboxylase alpha subunit: APT59_11990; 3-methylcrotonyl-CoA carboxylase beta subunit: APT59_11980.
7. 3-Methylglutaconyl-CoA <=> (S)-3-Hydroxy-3-methylglutaryl-CoA. (S)-3-Hydroxy-3-methylglutaryl-CoA <=> 3-Methylglutaconyl-CoA + H2O (R02085, EC 4.2.1.18). Catalysed by methylglutaconyl-CoA hydratase: APT59_11985.
8. (S)-3-Hydroxy-3-methylglutaryl-CoA <=> Acetoacetate. (S)-3-Hydroxy-3-methylglutaryl-CoA <=> Acetyl-CoA + Acetoacetate (R01360, EC 4.1.3.4). Catalysed by hydroxymethylglutaryl-CoA lyase: APT59_03635, APT59_11995, APT59_14445.

Ubiquinone biosynthesis, prokaryotes, chorismate (+ polyprenyl-PP) => ubiquinol (module M00117, complete in this genome)
1. Chorismate <=> 4-Hydroxybenzoate. 4-Hydroxybenzoate + Pyruvate <=> Chorismate (R01302, EC 4.1.3.40). Catalysed by chorismate lyase: APT59_00545.
2. 4-Hydroxybenzoate + all-trans-Polyprenyl diphosphate <=> 4-Hydroxy-3-polyprenylbenzoate. all-trans-Polyprenyl diphosphate + 4-Hydroxybenzoate <=> 4-Hydroxy-3-polyprenylbenzoate + Diphosphate (R05000, EC 2.5.1.39). Catalysed by 4-hydroxybenzoate polyprenyltransferase: ubiA (APT59_00540).
3. 4-Hydroxy-3-polyprenylbenzoate <=> 2-Polyprenylphenol. 2-Polyprenylphenol + CO2 <=> 4-Hydroxy-3-polyprenylbenzoate (R04985, EC 4.1.1.98). Catalysed by 4-hydroxy-3-polyprenylbenzoate decarboxylase: APT59_20630; flavin prenyltransferase: APT59_19750.
4. 2-Polyprenylphenol <=> 2-Polyprenyl-6-hydroxyphenol. 2-Polyprenylphenol + NADPH + H+ + Oxygen <=> 2-Polyprenyl-6-hydroxyphenol + NADP+ + H2O (R08768, EC 1.14.13.240). Catalysed by 2-polyprenylphenol 6-hydroxylase: APT59_20565.
5. 2-Polyprenyl-6-hydroxyphenol <=> 2-Polyprenyl-6-methoxyphenol. 2-Polyprenyl-6-hydroxyphenol + S-Adenosyl-L-methionine <=> 2-Polyprenyl-6-methoxyphenol + S-Adenosyl-L-homocysteine (R08769, EC 2.1.1.222). Catalysed by 2-polyprenyl-6-hydroxyphenyl methylase / 3-demethylubiquinone-9 3-methyltransferase: APT59_15240.
6. 2-Polyprenyl-6-methoxyphenol <=> 2-Methoxy-6-all-trans-polyprenyl-1,4-benzoquinol. 2-Polyprenyl-6-methoxyphenol + Oxygen <=> 2-Methoxy-6-all-trans-polyprenyl-1,4-benzoquinol + H2O (R12658, EC 1.14.13.-). Catalysed by 2-octaprenyl-6-methoxyphenol hydroxylase: APT59_20570.
7. 2-Methoxy-6-all-trans-polyprenyl-1,4-benzoquinol <=> 5-Methoxy-2-methyl-3-(all-trans-polyprenyl)benzene-1,4-diol. S-Adenosyl-L-methionine + 2-Methoxy-6-all-trans-polyprenyl-1,4-benzoquinol <=> S-Adenosyl-L-homocysteine + 5-Methoxy-2-methyl-3-(all-trans-polyprenyl)benzene-1,4-diol (R09737, EC 2.1.1.201). Catalysed by demethylmenaquinone methyltransferase / 2-methoxy-6-polyprenyl-1,4-benzoquinol methylase: ubiE (APT59_03060).
8. 5-Methoxy-2-methyl-3-(all-trans-polyprenyl)benzene-1,4-diol <=> 3-Demethylubiquinol. 5-Methoxy-2-methyl-3-(all-trans-polyprenyl)benzene-1,4-diol + Reduced acceptor + Oxygen <=> 3-Demethylubiquinol + Acceptor + H2O (R12067, EC 1.14.99.60). Catalysed by 3-demethoxyubiquinol 3-hydroxylase: APT59_02485.
9. 3-Demethylubiquinol <=> Ubiquinol. S-Adenosyl-L-methionine + 3-Demethylubiquinol <=> S-Adenosyl-L-homocysteine + Ubiquinol (R12657, EC 2.1.1.64). Catalysed by 2-polyprenyl-6-hydroxyphenyl methylase / 3-demethylubiquinone-9 3-methyltransferase: APT59_15240.

C5 isoprenoid biosynthesis, non-mevalonate pathway (module M00096, complete in this genome)
1. D-Glyceraldehyde 3-phosphate + Pyruvate <=> 1-Deoxy-D-xylulose 5-phosphate. Pyruvate + D-Glyceraldehyde 3-phosphate <=> 1-Deoxy-D-xylulose 5-phosphate + CO2 (R05636, EC 2.2.1.7). Catalysed by 1-deoxy-D-xylulose-5-phosphate synthase: APT59_19820.
2. 1-Deoxy-D-xylulose 5-phosphate <=> 2-C-Methyl-D-erythritol 4-phosphate. 2-C-Methyl-D-erythritol 4-phosphate + NADP+ <=> 1-Deoxy-D-xylulose 5-phosphate + NADPH + H+ (R05688, EC 1.1.1.267). Catalysed by 1-deoxy-D-xylulose-5-phosphate reductoisomerase: APT59_06150.
3. 2-C-Methyl-D-erythritol 4-phosphate <=> 4-(Cytidine 5'-diphospho)-2-C-methyl-D-erythritol. 2-C-Methyl-D-erythritol 4-phosphate + CTP <=> 4-(Cytidine 5'-diphospho)-2-C-methyl-D-erythritol + Diphosphate (R05633, EC 2.7.7.60). Catalysed by 2-C-methyl-D-erythritol 4-phosphate cytidylyltransferase: ispD (APT59_06230).
4. 4-(Cytidine 5'-diphospho)-2-C-methyl-D-erythritol <=> 2-Phospho-4-(cytidine 5'-diphospho)-2-C-methyl-D-erythritol. 4-(Cytidine 5'-diphospho)-2-C-methyl-D-erythritol + ATP <=> 2-Phospho-4-(cytidine 5'-diphospho)-2-C-methyl-D-erythritol + ADP (R05634, EC 2.7.1.148). Catalysed by 4-diphosphocytidyl-2-C-methyl-D-erythritol kinase: APT59_02780.
5. 2-Phospho-4-(cytidine 5'-diphospho)-2-C-methyl-D-erythritol <=> 2-C-Methyl-D-erythritol 2,4-cyclodiphosphate. 2-Phospho-4-(cytidine 5'-diphospho)-2-C-methyl-D-erythritol <=> 2-C-Methyl-D-erythritol 2,4-cyclodiphosphate + CMP (R05637, EC 4.6.1.12). Catalysed by 2-C-methyl-D-erythritol 2,4-cyclodiphosphate synthase: ispF (APT59_06250).
6. 2-C-Methyl-D-erythritol 2,4-cyclodiphosphate <=> 1-Hydroxy-2-methyl-2-butenyl 4-diphosphate. 2-C-Methyl-D-erythritol 2,4-cyclodiphosphate + 2 Reduced ferredoxin <=> 1-Hydroxy-2-methyl-2-butenyl 4-diphosphate + H2O + 2 Oxidized ferredoxin (R08689, EC 1.17.7.1). Catalysed by (E)-4-hydroxy-3-methylbut-2-enyl-diphosphate synthase: APT59_16375. Alternatively: 1-Hydroxy-2-methyl-2-butenyl 4-diphosphate + H2O + Oxidized flavodoxin <=> 2-C-Methyl-D-erythritol 2,4-cyclodiphosphate + Reduced flavodoxin (R10859, EC 1.17.7.3). Catalysed by (E)-4-hydroxy-3-methylbut-2-enyl-diphosphate synthase: APT59_16375.
7. 1-Hydroxy-2-methyl-2-butenyl 4-diphosphate <=> Isopentenyl diphosphate. 1-Hydroxy-2-methyl-2-butenyl 4-diphosphate + 2 Reduced ferredoxin + 2 H+ <=> Isopentenyl diphosphate + 2 Oxidized ferredoxin + H2O (R05884, EC 1.17.7.4). Catalysed by 4-hydroxy-3-methylbut-2-en-1-yl diphosphate reductase: ispH (APT59_17935).
8. Isopentenyl diphosphate <=> Dimethylallyl diphosphate (R01123, EC 5.3.3.2). Catalysed by isopentenyl-diphosphate Delta-isomerase: APT59_08130.

Deoxyribonucleotide biosynthesis, ADP/GDP/CDP/UDP => dATP/dGTP/dCTP/dUTP (module M00053, complete in this genome)
1. ADP <=> dADP. dADP + Thioredoxin disulfide + H2O <=> Thioredoxin + ADP (R02017, EC 1.17.4.1). Catalysed by ribonucleoside-diphosphate reductase alpha chain: APT59_15335, APT59_20365; ribonucleoside-diphosphate reductase beta chain: APT59_15340, APT59_20370.
2. dADP <=> dATP. ATP + dADP <=> ADP + dATP (R01137, EC 2.7.4.6). Catalysed by nucleoside-diphosphate kinase: APT59_16395.
3. New starting compound: GDP <=> dGDP. dGDP + Thioredoxin disulfide + H2O <=> GDP + Thioredoxin (R02019, EC 1.17.4.1). Catalysed by ribonucleoside-diphosphate reductase alpha chain: APT59_15335, APT59_20365; ribonucleoside-diphosphate reductase beta chain: APT59_15340, APT59_20370.
4. dGDP <=> dGTP. ATP + dGDP <=> ADP + dGTP (R01857, EC 2.7.4.6). Catalysed by nucleoside-diphosphate kinase: APT59_16395.
5. New starting compound: CDP <=> dCDP. dCDP + Thioredoxin disulfide + H2O <=> Thioredoxin + CDP (R02024, EC 1.17.4.1). Catalysed by ribonucleoside-diphosphate reductase alpha chain: APT59_15335, APT59_20365; ribonucleoside-diphosphate reductase beta chain: APT59_15340, APT59_20370.
6. dCDP <=> dCTP. ATP + dCDP <=> ADP + dCTP (R02326, EC 2.7.4.6). Catalysed by nucleoside-diphosphate kinase: APT59_16395.
7. New starting compound: UDP <=> dUDP. dUDP + Thioredoxin disulfide + H2O <=> Thioredoxin + UDP (R02018, EC 1.17.4.1). Catalysed by ribonucleoside-diphosphate reductase alpha chain: APT59_15335, APT59_20365; ribonucleoside-diphosphate reductase beta chain: APT59_15340, APT59_20370.
8. dUDP <=> dUTP. ATP + dUDP <=> ADP + dUTP (R02331, EC 2.7.4.6). Catalysed by nucleoside-diphosphate kinase: APT59_16395.

Gluconeogenesis, oxaloacetate => fructose-6P (module M00003, complete in this genome)
1. Oxaloacetate <=> Phosphoenolpyruvate. ATP + Oxaloacetate <=> ADP + Phosphoenolpyruvate + CO2 (R00341, EC 4.1.1.49). Catalysed by phosphoenolpyruvate carboxykinase (ATP): APT59_20165.
2. Phosphoenolpyruvate <=> 2-Phospho-D-glycerate. 2-Phospho-D-glycerate <=> Phosphoenolpyruvate + H2O (R00658, EC 4.2.1.11). Catalysed by enolase 1/2/3: eno (APT59_06220).
3. 2-Phospho-D-glycerate <=> 3-Phospho-D-glycerate (R01518, EC 5.4.2.11). Catalysed by 2,3-bisphosphoglycerate-dependent phosphoglycerate mutase: gpmA (APT59_21110).
4. 3-Phospho-D-glycerate <=> 3-Phospho-D-glyceroyl phosphate. ATP + 3-Phospho-D-glycerate <=> ADP + 3-Phospho-D-glyceroyl phosphate (R01512, EC 2.7.2.3). Catalysed by phosphoglycerate kinase: APT59_20345.
5. 3-Phospho-D-glyceroyl phosphate <=> D-Glyceraldehyde 3-phosphate. D-Glyceraldehyde 3-phosphate + Orthophosphate + NAD+ <=> 3-Phospho-D-glyceroyl phosphate + NADH + H+ (R01061, EC 1.2.1.12). Catalysed by glyceraldehyde 3-phosphate dehydrogenase (phosphorylating): gapA (APT59_12810), APT59_16550.
6. D-Glyceraldehyde 3-phosphate <=> Glycerone phosphate (R01015, EC 5.3.1.1). Catalysed by triosephosphate isomerase (TIM): APT59_02320.
7. Glycerone phosphate + D-Glyceraldehyde 3-phosphate <=> D-Fructose 1,6-bisphosphate. D-Fructose 1,6-bisphosphate <=> Glycerone phosphate + D-Glyceraldehyde 3-phosphate (R01068, EC 4.1.2.13). Catalysed by fructose-bisphosphate aldolase, class II: APT59_20330.
8. D-Fructose 1,6-bisphosphate <=> D-Fructose 6-phosphate. D-Fructose 1,6-bisphosphate + H2O <=> D-Fructose 6-phosphate + Orthophosphate (R00762, EC 3.1.3.11). Catalysed by fructose-1,6-bisphosphatase I: APT59_17010.

Siroheme biosynthesis, glutamyl-tRNA => siroheme (module M00846, complete in this genome)
1. L-Glutamyl-tRNA(Glu) <=> (S)-4-Amino-5-oxopentanoate. Reaction R04109 (APT59_02795), as in step 2 of module M00121.
2. (S)-4-Amino-5-oxopentanoate <=> 5-Aminolevulinate. Reaction R02272 (APT59_05380, APT59_10735), as in step 3 of module M00121.
3. 5-Aminolevulinate <=> Porphobilinogen. Reaction R00036 (APT59_20680), as in step 4 of module M00121.
4. Porphobilinogen <=> Hydroxymethylbilane. Reaction R00084 (APT59_20750), as in step 5 of module M00121.
5. Hydroxymethylbilane <=> Uroporphyrinogen III. Reaction R03165 (APT59_20745), as in step 6 of module M00121.
6. Uroporphyrinogen III <=> Precorrin 2. 2 S-Adenosyl-L-methionine + Uroporphyrinogen III <=> 2 S-Adenosyl-L-homocysteine + Precorrin 2 (R03194, EC 2.1.1.107). Catalysed by uroporphyrin-III C-methyltransferase / precorrin-2 dehydrogenase / sirohydrochlorin ferrochelatase: APT59_09720; uroporphyrin-III C-methyltransferase: APT59_13575; uroporphyrin-III C-methyltransferase: APT59_20740.
7. Precorrin 2 <=> Sirohydrochlorin. Precorrin 2 + NAD+ <=> Sirohydrochlorin + NADH + H+ (R03947, EC 1.3.1.76). Catalysed by uroporphyrin-III C-methyltransferase / precorrin-2 dehydrogenase / sirohydrochlorin ferrochelatase: APT59_09720.
8. Sirohydrochlorin <=> Siroheme. Siroheme + 2 H+ <=> Fe2+ + Sirohydrochlorin (R02864, EC 4.99.1.4). Catalysed by uroporphyrin-III C-methyltransferase / precorrin-2 dehydrogenase / sirohydrochlorin ferrochelatase: APT59_09720.

PreQ1 biosynthesis, GTP => 7-Aminomethyl-7-deazaguanine (module M00988, complete in this genome)
1. GTP <=> Formamidopyrimidine nucleoside triphosphate. Reaction R00428 (APT59_11475, APT59_10075), as in step 1 of module M00126.
2. Formamidopyrimidine nucleoside triphosphate <=> 2,5-Diaminopyrimidine nucleoside triphosphate. Reaction R05046 (APT59_11475, APT59_10075), as in step 2 of module M00126.
3. 2,5-Diaminopyrimidine nucleoside triphosphate <=> 2,5-Diamino-6-(5'-triphosphoryl-3',4'-trihydroxy-2'-oxopentyl)-amino-4-oxopyrimidine. Reaction R05048 (APT59_11475, APT59_10075), as in step 3 of module M00126.
